De Novo Triacylglycerol Biosynthesis TG(22:0/22:5(4Z,7Z,10Z,13Z,16Z)/24:1(15Z)) (SMP0092294, PW093315)

Organism: Rattus norvegicus
Category: Metabolic

Description:
A triglyceride (TG, triacylglycerol, TAG, or triacylglyceride) is an ester derived from glycerol and three fatty acids. Triglycerides are the main constituents of body fat in humans and other animals, as well as vegetable fat. They are also present in the blood to enable the bidirectional transference of adipose fat and blood glucose from the liver, and are a major component of human skin oils (Wikipedia). De novo biosynthesis of triglycerides is also known as the phosphatidic acid pathway, and it is mainly associated with the liver and adipose tissue. All membrane-localized enzymes are coloured dark green in the image. First, dihydroxyacetone phosphate (or glycerone phosphate) from glycolysis is used by the cytosolic enzyme glycerol-3-phosphate dehydrogenase [NAD(+)] to synthesize sn-glycerol 3-phosphate. Second, the mitochondrial outer membrane enzyme glycerol-3-phosphate acyltransferase esterifies an acyl-group to the sn-1 position of sn-glycerol 3-phosphate to form 1-acyl-sn-glycerol 3-phosphate (lysophosphatidic acid or LPA). The next three steps are localized to the endoplasmic reticulum membrane. The enzyme 1-acyl-sn-glycerol-3-phosphate acyltransferase converts LPA into phosphatidic acid (1,2-diacyl-sn-glycerol 3-phosphate) by esterifying an acyl-group to the sn-2 position of the glycerol backbone. Next, magnesium-dependent phosphatidate phosphatase catalyzes the conversion of phosphatidic acid into diacylglycerol. Last, the enzyme diacylglycerol O-acyltransferase synthesizes triacylglycerol from diacylglycerol and a fatty acyl-CoA.

Proteins:
Glycerol-3-phosphate dehydrogenase [NAD(+)] (Gpd1l, D3ZAP9); Glycerol-3-phosphate acyltransferase 2, mitochondrial (Gpat2, D3ZI76); 1-acylglycerol-3-phosphate O-acyltransferase 1; Lipin 2; Diacylglycerol O-acyltransferase 1 (Dgat1, Q9ERM3)

Metabolites:
Coenzyme A; DG(22:0/22:5(4Z,7Z,10Z,13Z,16Z)/0:0); Dihydroxyacetone phosphate; Docosanoyl-CoA; Glycerol 3-phosphate; Hydrogen Ion; LPA(22:0/0:0); NAD; NADH; Nervonoyl-CoA; Osbondoyl-CoA; PA(22:0/22:5(4Z,7Z,10Z,13Z,16Z)); Phosphate; TG(22:0/22:5(4Z,7Z,10Z,13Z,16Z)/24:1(15Z)); Water

Reactions and transport:
1. NADH + Dihydroxyacetone phosphate + Hydrogen Ion => NAD + Glycerol 3-phosphate; catalysed by Glycerol-3-phosphate dehydrogenase [NAD(+)], cytoplasmic (Gpd1l)
2. Docosanoyl-CoA + Glycerol 3-phosphate => Coenzyme A + LPA(22:0/0:0); catalysed by Glycerol-3-phosphate acyltransferase 2, mitochondrial (Gpat2)
3. Transport: LPA(22:0/0:0) [Mitochondrial Outer Membrane] => LPA(22:0/0:0) [Endoplasmic Reticulum Membrane]
4. Osbondoyl-CoA + LPA(22:0/0:0) => Coenzyme A + PA(22:0/22:5(4Z,7Z,10Z,13Z,16Z)); catalysed by 1-acylglycerol-3-phosphate O-acyltransferase 1
5. Water + PA(22:0/22:5(4Z,7Z,10Z,13Z,16Z)) => DG(22:0/22:5(4Z,7Z,10Z,13Z,16Z)/0:0) + Phosphate; catalysed by Lipin 2
6. DG(22:0/22:5(4Z,7Z,10Z,13Z,16Z)/0:0) + Nervonoyl-CoA => Coenzyme A + TG(22:0/22:5(4Z,7Z,10Z,13Z,16Z)/24:1(15Z)); catalysed by Diacylglycerol O-acyltransferase (Dgat1)

Linked pathways:
Glycolysis via Dihydroxyacetone phosphate